Pathway: Biosynthesis of secondary metabolites - Yersinia pseudotuberculosis YPIII (serotype O:3) (part 3 of 3)
KEGG pathway ypy01110
Organism: Yersinia pseudotuberculosis YPIII (serotype O:3) (Prokaryotes > Bacteria > Enterobacteria > Yersinia)
The steps and any description are KEGG's general ones. This genome's genes are matched to them by orthology.

Further reactions
  CDP-diacylglycerol <=> Phosphatidylserine. CDP-diacylglycerol + L-Serine <=> CMP + Phosphatidylserine (R01800, EC 2.7.8.8). Catalysed by CDP-diacylglycerol---serine O-phosphatidyltransferase: YPK_3344.
  Phosphatidylserine <=> Phosphatidylethanolamine. Phosphatidylserine <=> Phosphatidylethanolamine + CO2 (R02055, EC 4.1.1.65). Catalysed by phosphatidylserine decarboxylase: YPK_3810.
  Phosphatidate <=> CDP-diacylglycerol. CTP + Phosphatidate <=> Diphosphate + CDP-diacylglycerol (R01799, EC 2.7.7.41). Catalysed by phosphatidate cytidylyltransferase: YPK_1072, YPK_3083.
  Phosphatidate <=> 1-Acyl-sn-glycerol 3-phosphate. Phosphatidate + CoA <=> 1-Acyl-sn-glycerol 3-phosphate + Acyl-CoA (R02241, EC 2.3.1.51). Catalysed by 1-acyl-sn-glycerol-3-phosphate acyltransferase: YPK_0663.
  1,2-Diacyl-sn-glycerol <=> Phosphatidate. ATP + 1,2-Diacyl-sn-glycerol <=> ADP + Phosphatidate (R02240, EC 2.7.1.107). Catalysed by diacylglycerol kinase (ATP): YPK_3861.
  Phosphatidylcholine <=> (9Z,12Z,15Z)-Octadecatrienoic acid. Phosphatidylcholine + H2O <=> 1-Acyl-sn-glycero-3-phosphocholine + (9Z,12Z,15Z)-Octadecatrienoic acid (R07859, EC 3.1.1.4). Catalysed by phospholipase A1/A2: YPK_3999.
  Phosphatidylcholine <=> (9Z,12Z,15Z)-Octadecatrienoic acid. Phosphatidylcholine + H2O <=> 2-Acyl-sn-glycero-3-phosphocholine + (9Z,12Z,15Z)-Octadecatrienoic acid (R07860, EC 3.1.1.32). Catalysed by phospholipase A1/A2: YPK_3999.
  ADP <=> ATP. ATP + NDP <=> ADP + Nucleoside triphosphate (R00331, EC 2.7.4.6). Catalysed by nucleoside-diphosphate kinase: YPK_1289.
  L-Glutamate 5-semialdehyde <=> L-Glutamyl 5-phosphate. L-Glutamate 5-semialdehyde + Orthophosphate + NADP+ <=> L-Glutamyl 5-phosphate + NADPH + H+ (R03313, EC 1.2.1.41). Catalysed by glutamate-5-semialdehyde dehydrogenase: YPK_3287.
  N-Acetyl-L-glutamate 5-semialdehyde <=> N-Acetyl-L-glutamate 5-phosphate. N-Acetyl-L-glutamate 5-semialdehyde + Orthophosphate + NADP+ <=> N-Acetyl-L-glutamate 5-phosphate + NADPH + H+ (R03443, EC 1.2.1.38). Catalysed by N-acetyl-gamma-glutamyl-phosphate reductase: YPK_4089.
  L-Ornithine <=> Putrescine. L-Ornithine <=> Putrescine + CO2 (R00670, EC 4.1.1.17). Catalysed by ornithine decarboxylase: YPK_0811.
  S-Adenosylmethioninamine + Putrescine <=> Spermidine. S-Adenosylmethioninamine + Putrescine <=> 5'-Methylthioadenosine + Spermidine (R01920, EC 2.5.1.16). Catalysed by spermidine synthase: YPK_3482.
  sn-Glycerol 3-phosphate <=> Glycerone phosphate. sn-Glycerol 3-phosphate + NAD+ <=> Glycerone phosphate + NADH + H+ (R00842, EC 1.1.1.94). Catalysed by glycerol-3-phosphate dehydrogenase (NAD(P)+): YPK_4137.
  sn-Glycerol 3-phosphate <=> Glycerone phosphate. sn-Glycerol 3-phosphate + NADP+ <=> Glycerone phosphate + NADPH + H+ (R00844, EC 1.1.1.94). Catalysed by glycerol-3-phosphate dehydrogenase (NAD(P)+): YPK_4137.
  sn-Glycerol 3-phosphate <=> Glycerone phosphate. sn-Glycerol 3-phosphate + FAD <=> Glycerone phosphate + FADH2 (R00848, EC 1.1.5.3). Catalysed by glycerol-3-phosphate dehydrogenase: YPK_0152, YPK_3991; glycerol-3-phosphate dehydrogenase subunit B: YPK_3990; glycerol-3-phosphate dehydrogenase subunit C: YPK_3989.
  sn-Glycerol 3-phosphate <=> 1-Acyl-sn-glycerol 3-phosphate. sn-Glycerol 3-phosphate + Acyl-CoA <=> 1-Acyl-sn-glycerol 3-phosphate + CoA (R00851, EC 2.3.1.15). Catalysed by glycerol-3-phosphate O-acyltransferase: YPK_3862.
  sn-Glycerol 3-phosphate <=> 1-Acyl-sn-glycerol 3-phosphate. Acyl phosphate + sn-Glycerol 3-phosphate <=> 1-Acyl-sn-glycerol 3-phosphate + Orthophosphate (R12241, EC 2.3.1.275). Catalysed by acyl phosphate:glycerol-3-phosphate acyltransferase: YPK_0638.
  D-Ribulose 5-phosphate <=> D-Xylulose 5-phosphate (R01529, EC 5.1.3.1). Catalysed by ribulose-phosphate 3-epimerase: YPK_0229.
  2-Polyprenyl-6-methoxyphenol <=> 2-Polyprenyl-6-methoxy-1,4-benzoquinone. 2-Polyprenyl-6-methoxyphenol + Oxygen <=> 2-Polyprenyl-6-methoxy-1,4-benzoquinone + H2O (R08773, EC 1.14.13.-). Catalysed by 2-octaprenyl-6-methoxyphenol hydroxylase: YPK_0864.
  2-Polyprenyl-6-methoxy-1,4-benzoquinone <=> 2-Polyprenyl-3-methyl-6-methoxy-1,4-benzoquinone. 2-Polyprenyl-6-methoxy-1,4-benzoquinone + S-Adenosyl-L-methionine <=> 2-Polyprenyl-3-methyl-6-methoxy-1,4-benzoquinone + S-Adenosyl-L-homocysteine (R08774). Catalysed by demethylmenaquinone methyltransferase / 2-methoxy-6-polyprenyl-1,4-benzoquinol methylase: YPK_3945.
  2-Polyprenyl-3-methyl-6-methoxy-1,4-benzoquinone <=> 2-Polyprenyl-3-methyl-5-hydroxy-6-methoxy-1,4-benzoquinone. 2-Polyprenyl-3-methyl-6-methoxy-1,4-benzoquinone + Reduced acceptor + Oxygen <=> 2-Polyprenyl-3-methyl-5-hydroxy-6-methoxy-1,4-benzoquinone + Acceptor + H2O (R08775, EC 1.14.13.-). Catalysed by 3-demethoxyubiquinol 3-hydroxylase: YPK_3004.
  D-Fructose 6-phosphate <=> D-Fructose 1,6-bisphosphate. ATP + D-Fructose 6-phosphate <=> ADP + D-Fructose 1,6-bisphosphate (R00756, EC 2.7.1.11). Catalysed by 6-phosphofructokinase 1: YPK_4126.
  D-Fructose 1,6-bisphosphate <=> Glycerone phosphate + D-Glyceraldehyde 3-phosphate (R01068, EC 4.1.2.13). Catalysed by fructose-bisphosphate aldolase, class II: YPK_0129, YPK_0853.
  D-Glyceraldehyde 3-phosphate <=> Glycerone phosphate (R01015, EC 5.3.1.1). Catalysed by triosephosphate isomerase (TIM): YPK_4118.
  D-Glyceraldehyde 3-phosphate <=> 3-Phospho-D-glyceroyl phosphate. D-Glyceraldehyde 3-phosphate + Orthophosphate + NAD+ <=> 3-Phospho-D-glyceroyl phosphate + NADH + H+ (R01061, EC 1.2.1.12). Catalysed by glyceraldehyde 3-phosphate dehydrogenase (phosphorylating): YPK_2096.
  D-Glyceraldehyde 3-phosphate + D-Fructose 6-phosphate <=> D-Erythrose 4-phosphate + D-Xylulose 5-phosphate. D-Fructose 6-phosphate + D-Glyceraldehyde 3-phosphate <=> D-Erythrose 4-phosphate + D-Xylulose 5-phosphate (R01067, EC 2.2.1.1). Catalysed by transketolase: YPK_0850, YPK_3382, YPK_3383.
  D-Glyceraldehyde 3-phosphate + Sedoheptulose 7-phosphate <=> D-Xylulose 5-phosphate + D-Ribose 5-phosphate. Sedoheptulose 7-phosphate + D-Glyceraldehyde 3-phosphate <=> D-Ribose 5-phosphate + D-Xylulose 5-phosphate (R01641, EC 2.2.1.1). Catalysed by transketolase: YPK_0850, YPK_3382, YPK_3383.
  D-Ribose 5-phosphate <=> 5-Phospho-alpha-D-ribose 1-diphosphate. ATP + D-Ribose 5-phosphate <=> AMP + 5-Phospho-alpha-D-ribose 1-diphosphate (R01049, EC 2.7.6.1). Catalysed by ribose-phosphate pyrophosphokinase: YPK_2184.
  D-Ribose 5-phosphate <=> D-Ribulose 5-phosphate (R01056, EC 5.3.1.6). Catalysed by ribose 5-phosphate isomerase A: YPK_0858, YPK_2769; ribose 5-phosphate isomerase B: YPK_3422.
  D-Glyceraldehyde 3-phosphate + Sedoheptulose 7-phosphate <=> D-Erythrose 4-phosphate + D-Fructose 6-phosphate. Sedoheptulose 7-phosphate + D-Glyceraldehyde 3-phosphate <=> D-Erythrose 4-phosphate + D-Fructose 6-phosphate (R08575, EC 2.2.1.2). Catalysed by transaldolase: YPK_3599.
  D-Fructose 6-phosphate <=> D-Fructose 1,6-bisphosphate. D-Fructose 1,6-bisphosphate + H2O <=> D-Fructose 6-phosphate + Orthophosphate (R00762, EC 3.1.3.11). Catalysed by fructose-1,6-bisphosphatase II: YPK_4114; fructose-1,6-bisphosphatase I: YPK_3766.
  L-2-Aminoadipate <=> 2-Oxoadipate. L-2-Aminoadipate + 2-Oxoglutarate <=> 2-Oxoadipate + L-Glutamate (R01939, EC 2.6.1.39). Catalysed by 2-aminoadipate transaminase: YPK_2257.
  2-Oxoadipate <=> Glutaryl-CoA. 2-Oxoadipate + CoA + NAD+ <=> Glutaryl-CoA + CO2 + NADH + H+ (R01933, EC 1.2.1.-). Catalysed by dihydrolipoyl dehydrogenase: YPK_3489, YPK_4081; 2-oxoglutarate dehydrogenase E2 component (dihydrolipoamide succinyltransferase): YPK_2967.
  Indole <=> L-Tryptophan. L-Serine + Indole <=> L-Tryptophan + H2O (R00674, EC 4.2.1.20). Catalysed by tryptophan synthase alpha chain: YPK_2047; tryptophan synthase beta chain: YPK_2046.
  S-Adenosyl-L-methionine <=> S-Adenosylmethioninamine. S-Adenosyl-L-methionine + H+ <=> S-Adenosylmethioninamine + CO2 (R00178, EC 4.1.1.50). Catalysed by S-adenosylmethionine decarboxylase: YPK_3483.
  L-Arginine <=> Agmatine. L-Arginine <=> Agmatine + CO2 (R00566, EC 4.1.1.19). Catalysed by arginine decarboxylase: YPK_2860; arginine decarboxylase: YPK_0845.
  Agmatine <=> N-Carbamoylputrescine. Agmatine + H2O <=> N-Carbamoylputrescine + Ammonia (R01416, EC 3.5.3.12). Catalysed by agmatine deiminase: YPK_0834.
  Prephenate <=> 3-(4-Hydroxyphenyl)pyruvate. Prephenate + NAD+ <=> 3-(4-Hydroxyphenyl)pyruvate + CO2 + NADH + H+ (R01728, EC 1.3.1.12). Catalysed by chorismate mutase / prephenate dehydrogenase: YPK_3356.
  Isocitrate <=> Oxalosuccinate. Isocitrate + NADP+ <=> Oxalosuccinate + NADPH + H+ (R01899, EC 1.1.1.42). Catalysed by isocitrate dehydrogenase: YPK_1723.
  Oxalosuccinate <=> 2-Oxoglutarate. Oxalosuccinate <=> 2-Oxoglutarate + CO2 (R00268, EC 1.1.1.42). Catalysed by isocitrate dehydrogenase: YPK_1723.
  (S)-Malate <=> Fumarate. (S)-Malate <=> Fumarate + H2O (R01082, EC 4.2.1.2). Catalysed by fumarate hydratase, class I: YPK_3404; fumarate hydratase, class II: YPK_1985.
  D-Glucose 1-phosphate <=> alpha-D-Glucose 6-phosphate (R00959, EC 5.4.2.2). Catalysed by phosphoglucomutase: YPK_1152.
  alpha-D-Glucose 6-phosphate <=> beta-D-Glucose 6-phosphate (R02739, EC 5.1.3.15, 5.3.1.9). Catalysed by glucose-6-phosphate 1-epimerase: YPK_2097; glucose-6-phosphate isomerase: YPK_0373.
  beta-D-Glucose 6-phosphate <=> D-Glucono-1,5-lactone 6-phosphate. beta-D-Glucose 6-phosphate + NADP+ <=> D-Glucono-1,5-lactone 6-phosphate + NADPH + H+ (R02736, EC 1.1.1.363, 1.1.1.49). Catalysed by glucose-6-phosphate 1-dehydrogenase: YPK_2134.
  D-Glucono-1,5-lactone 6-phosphate <=> 6-Phospho-D-gluconate. D-Glucono-1,5-lactone 6-phosphate + H2O <=> 6-Phospho-D-gluconate (R02035, EC 3.1.1.31). Catalysed by 6-phosphogluconolactonase: YPK_2933.
  6-Phospho-D-gluconate <=> D-Ribulose 5-phosphate. 6-Phospho-D-gluconate + NADP+ <=> D-Ribulose 5-phosphate + CO2 + NADPH + H+ (R01528, EC 1.1.1.44). Catalysed by 6-phosphogluconate dehydrogenase: YPK_2535.
  6-Phospho-D-gluconate <=> D-Ribulose 5-phosphate. 6-Phospho-D-gluconate + NAD+ <=> D-Ribulose 5-phosphate + CO2 + NADH + H+ (R10221, EC 1.1.1.343). Catalysed by 6-phosphogluconate dehydrogenase: YPK_2535.
  beta-D-Glucose 6-phosphate <=> D-Glucono-1,5-lactone 6-phosphate. beta-D-Glucose 6-phosphate + NAD+ <=> D-Glucono-1,5-lactone 6-phosphate + NADH + H+ (R10907, EC 1.1.1.363). Catalysed by glucose-6-phosphate 1-dehydrogenase: YPK_2134.
  alpha-D-Glucose 6-phosphate <=> beta-D-Fructose 6-phosphate (R02740, EC 5.3.1.9). Catalysed by glucose-6-phosphate isomerase: YPK_0373.
  alpha-D-Glucose 6-phosphate <=> D-Fructose 6-phosphate (R13199, EC 5.3.1.9). Catalysed by glucose-6-phosphate isomerase: YPK_0373.
  D-Glucose 1-phosphate <=> D-Glucose 6-phosphate (R08639, EC 5.4.2.2). Catalysed by phosphoglucomutase: YPK_1152.
  D-Glucose 6-phosphate <=> D-Glucose. ATP + D-Glucose <=> ADP + D-Glucose 6-phosphate (R00299, EC 2.7.1.2). Catalysed by glucokinase: YPK_1444.
  D-Gluconic acid <=> 6-Phospho-D-gluconate. ATP + D-Gluconic acid <=> ADP + 6-Phospho-D-gluconate (R01737, EC 2.7.1.12). Catalysed by gluconokinase: YPK_0136, YPK_1575.
  D-Glucose 6-phosphate <=> D-Fructose 6-phosphate (R00771, EC 5.3.1.9). Catalysed by glucose-6-phosphate isomerase: YPK_0373.
  1D-myo-Inositol 3-phosphate <=> myo-Inositol. 1D-myo-Inositol 3-phosphate + H2O <=> myo-Inositol + Orthophosphate (R01187, EC 3.1.3.25). Catalysed by myo-inositol-1(or 4)-monophosphatase: YPK_1273.
  myo-Inositol <=> 2,4,6/3,5-Pentahydroxycyclohexanone. myo-Inositol + NAD+ <=> 2,4,6/3,5-Pentahydroxycyclohexanone + NADH + H+ (R01183, EC 1.1.1.18). Catalysed by myo-inositol 2-dehydrogenase / D-chiro-inositol 1-dehydrogenase: YPK_3046.
  Starch <=> D-Glucose 1-phosphate. Starch + Orthophosphate <=> Amylose + D-Glucose 1-phosphate (R02111, EC 2.4.1.1). Catalysed by glycogen phosphorylase: YPK_0151, YPK_0161; 4-alpha-glucanotransferase: YPK_0162.
  Starch <=> Maltose + Dextrin. Starch <=> Dextrin + Maltose (R02112, EC 3.2.1.1). Catalysed by alpha-amylase: YPK_0016.
  Maltodextrin <=> Maltose. Maltodextrin + H2O <=> Maltose (R11262, EC 3.2.1.1). Catalysed by alpha-amylase: YPK_0016.
  L-Homoserine <=> O-Succinyl-L-homoserine. Succinyl-CoA + L-Homoserine <=> CoA + O-Succinyl-L-homoserine (R01777, EC 2.3.1.46). Catalysed by homoserine O-succinyltransferase/O-acetyltransferase: YPK_0363.
  O-Succinyl-L-homoserine <=> Succinate + L-Cystathionine. O-Succinyl-L-homoserine + L-Cysteine <=> L-Cystathionine + Succinate (R03260, EC 2.5.1.48). Catalysed by cystathionine gamma-synthase: YPK_4095.
  Succinate <=> Succinyl-CoA. ATP + Succinate + CoA <=> ADP + Orthophosphate + Succinyl-CoA (R00405, EC 6.2.1.5). Catalysed by succinyl-CoA synthetase alpha subunit: YPK_2965; succinyl-CoA synthetase beta subunit: YPK_2966.
  Succinate <=> Fumarate. Quinone + Succinate <=> Hydroquinone + Fumarate (R02164, EC 1.3.5.1). Catalysed by succinate dehydrogenase flavoprotein subunit: YPK_2970; succinate dehydrogenase iron-sulfur subunit: YPK_2969; succinate dehydrogenase cytochrome b subunit: YPK_2972; succinate dehydrogenase membrane anchor subunit: YPK_2971; succinate dehydrogenase flavoprotein subunit: YPK_3813; succinate dehydrogenase iron-sulfur subunit: YPK_3814; succinate dehydrogenase subunit C: YPK_3815; succinate dehydrogenase subunit D: YPK_3816.
  L-Threonine <=> Glycine. L-Threonine <=> Glycine + Acetaldehyde (R00751, EC 4.1.2.48). Catalysed by threonine aldolase: YPK_2705.
  L-Threonine <=> 2-Oxobutanoate. L-Threonine <=> 2-Oxobutanoate + Ammonia (R00996, EC 4.3.1.19). Catalysed by threonine dehydratase: YPK_0008, YPK_4056.
  Fe-coproporphyrin III <=> Coproporphyrin III. Fe-coproporphyrin III + 2 H+ <=> Coproporphyrin III + Fe2+ (R11329, EC 4.99.1.9). Catalysed by protoporphyrin/coproporphyrin ferrochelatase: YPK_3193.
  Aminofructose 6-phosphate <=> Iminoerythrose 4-phosphate. Aminofructose 6-phosphate + D-Ribose 5-phosphate <=> Iminoerythrose 4-phosphate + Sedoheptulose 7-phosphate (R06590, EC 2.2.1.1). Catalysed by transketolase: YPK_0850, YPK_3382, YPK_3383.
  AMP <=> ADP. ATP + AMP <=> 2 ADP (R00127, EC 2.7.4.3). Catalysed by adenylate kinase: YPK_3194.
  IMP <=> 1-(5'-Phosphoribosyl)-5-formamido-4-imidazolecarboxamide. IMP + H2O <=> 1-(5'-Phosphoribosyl)-5-formamido-4-imidazolecarboxamide (R01127, EC 3.5.4.10). Catalysed by phosphoribosylaminoimidazolecarboxamide formyltransferase / IMP cyclohydrolase: YPK_0357.
  IMP <=> Xanthosine 5'-phosphate. IMP + NAD+ + H2O <=> Xanthosine 5'-phosphate + NADH + H+ (R01130, EC 1.1.1.205). Catalysed by IMP dehydrogenase: YPK_1302.
  Xanthosine 5'-phosphate <=> Xanthine. Xanthosine 5'-phosphate + Diphosphate <=> Xanthine + 5-Phospho-alpha-D-ribose 1-diphosphate (R02142, EC 2.4.2.22, 2.4.2.8). Catalysed by hypoxanthine phosphoribosyltransferase: YPK_3479; xanthine phosphoribosyltransferase: YPK_3291.
  Xanthosine 5'-phosphate <=> Xanthosine. Xanthosine 5'-phosphate + H2O <=> Xanthosine + Orthophosphate (R02719, EC 3.1.3.5). Catalysed by 5'-nucleotidase: YPK_3000; 5'/3'-nucleotidase: YPK_3428.
  Xanthosine <=> Xanthine. Xanthosine + Orthophosphate <=> Xanthine + alpha-D-Ribose 1-phosphate (R02297, EC 2.4.2.1). Catalysed by purine-nucleoside phosphorylase: YPK_2911; purine-nucleoside phosphorylase: YPK_3624; purine/pyrimidine-nucleoside phosphorylase: YPK_3281.
  L-Asparagine <=> L-Aspartate. ATP + L-Aspartate + Ammonia <=> AMP + Diphosphate + L-Asparagine (R00483, EC 6.3.1.1). Catalysed by aspartate--ammonia ligase: YPK_4214.
  L-Asparagine <=> L-Aspartate. L-Asparagine + H2O <=> L-Aspartate + Ammonia (R00485, EC 3.5.1.1). Catalysed by L-asparaginase: YPK_2092, YPK_2674.
  Sulfate <=> Adenylyl sulfate. ATP + Sulfate <=> Diphosphate + Adenylyl sulfate (R00529, EC 2.7.7.4). Catalysed by sulfate adenylyltransferase subunit 1: YPK_3435; sulfate adenylyltransferase subunit 2: YPK_3436.
  L-Asparagine <=> L-Aspartate. ATP + L-Aspartate + L-Glutamine + H2O <=> AMP + Diphosphate + L-Asparagine + L-Glutamate (R00578, EC 6.3.5.4). Catalysed by asparagine synthase (glutamine-hydrolysing): YPK_3001.
  N-Acetylornithine <=> L-Ornithine. N-Acetylornithine + H2O <=> Acetate + L-Ornithine (R00669, EC 3.5.1.16). Catalysed by acetylornithine deacetylase: YPK_4090.
  Ethanol <=> Acetaldehyde. Ethanol + NAD+ <=> Acetaldehyde + NADH + H+ (R00754, EC 1.1.1.1). Catalysed by S-(hydroxymethyl)glutathione dehydrogenase / alcohol dehydrogenase: YPK_2571; acetaldehyde dehydrogenase / alcohol dehydrogenase: YPK_2072.
  5-Phosphoribosylamine <=> 5-Phospho-alpha-D-ribose 1-diphosphate. 5-Phosphoribosylamine + Diphosphate + L-Glutamate <=> L-Glutamine + 5-Phospho-alpha-D-ribose 1-diphosphate + H2O (R01072, EC 2.4.2.14). Catalysed by amidophosphoribosyltransferase: YPK_1535.
  L-Leucine <=> 4-Methyl-2-oxopentanoate. L-Leucine + 2-Oxoglutarate <=> 4-Methyl-2-oxopentanoate + L-Glutamate (R01090, EC 2.6.1.42). Catalysed by branched-chain amino acid aminotransferase: YPK_4059.
  Butanoyl-CoA <=> Crotonoyl-CoA. Butanoyl-CoA + NAD+ <=> Crotonoyl-CoA + NADH + H+ (R01171, EC 1.3.1.44). Catalysed by enoyl-[acyl-carrier protein] reductase / trans-2-enoyl-CoA reductase (NAD+): YPK_4244.
  alpha-D-Glucose <=> beta-D-Glucose (R01602, EC 5.1.3.3). Catalysed by aldose 1-epimerase: YPK_2946.
  beta-D-Glucose <=> beta-D-Glucose 6-phosphate. ATP + beta-D-Glucose <=> ADP + beta-D-Glucose 6-phosphate (R01600, EC 2.7.1.2). Catalysed by glucokinase: YPK_1444.
  Apo-[acyl-carrier protein] <=> Acyl-carrier protein. CoA + Apo-[acyl-carrier protein] <=> Adenosine 3',5'-bisphosphate + Acyl-carrier protein (R01625, EC 2.7.8.7). Catalysed by holo-[acyl-carrier protein] synthase: YPK_1193; enterobactin synthetase component D / holo-[acyl-carrier protein] synthase: YPK_2495.
  alpha-D-Glucose <=> alpha-D-Glucose 6-phosphate. ATP + alpha-D-Glucose <=> ADP + alpha-D-Glucose 6-phosphate (R01786, EC 2.7.1.2). Catalysed by glucokinase: YPK_1444.
  (S)-3-Hydroxybutanoyl-CoA <=> Acetoacetyl-CoA. (S)-3-Hydroxybutanoyl-CoA + NAD+ <=> Acetoacetyl-CoA + NADH + H+ (R01975, EC 1.1.1.35). Catalysed by 3-hydroxyacyl-CoA dehydrogenase / enoyl-CoA hydratase / 3-hydroxybutyryl-CoA epimerase: YPK_1509; 3-hydroxyacyl-CoA dehydrogenase / enoyl-CoA hydratase / 3-hydroxybutyryl-CoA epimerase / enoyl-CoA isomerase: YPK_3933.
  N-Acetylornithine <=> N-Acetyl-L-glutamate 5-semialdehyde. N-Acetylornithine + 2-Oxoglutarate <=> N-Acetyl-L-glutamate 5-semialdehyde + L-Glutamate (R02283, EC 2.6.1.11). Catalysed by acetylornithine/N-succinyldiaminopimelate aminotransferase: YPK_0245.
  Prunasin <=> Mandelonitrile. Prunasin + H2O <=> Mandelonitrile + D-Glucose (R02558, EC 3.2.1.21). Catalysed by beta-glucosidase: YPK_0593, YPK_3072.
  Prunasin <=> Amygdalin. Prunasin + D-Glucose <=> Amygdalin + H2O (R02985, EC 3.2.1.21). Catalysed by beta-glucosidase: YPK_0593, YPK_3072.
  (S)-3-Hydroxybutanoyl-CoA <=> Crotonoyl-CoA. (S)-3-Hydroxybutanoyl-CoA <=> Crotonoyl-CoA + H2O (R03026, EC 4.2.1.17). Catalysed by 3-hydroxyacyl-CoA dehydrogenase / enoyl-CoA hydratase / 3-hydroxybutyryl-CoA epimerase: YPK_1509; 3-hydroxyacyl-CoA dehydrogenase / enoyl-CoA hydratase / 3-hydroxybutyryl-CoA epimerase / enoyl-CoA isomerase: YPK_3933.
  5-Phosphoribosylamine <=> 5'-Phosphoribosylglycinamide. ATP + 5-Phosphoribosylamine + Glycine <=> ADP + Orthophosphate + 5'-Phosphoribosylglycinamide (R04144, EC 6.3.4.13). Catalysed by phosphoribosylamine---glycine ligase: YPK_0356.
  5'-Phosphoribosylglycinamide <=> 5'-Phosphoribosyl-N-formylglycinamide. 10-Formyltetrahydrofolate + 5'-Phosphoribosylglycinamide <=> Tetrahydrofolate + 5'-Phosphoribosyl-N-formylglycinamide (R04325, EC 2.1.2.2). Catalysed by phosphoribosylglycinamide formyltransferase 1: YPK_1350.
  5'-Phosphoribosyl-N-formylglycinamide <=> 2-(Formamido)-N1-(5'-phosphoribosyl)acetamidine. ATP + 5'-Phosphoribosyl-N-formylglycinamide + L-Glutamine + H2O <=> ADP + Orthophosphate + 2-(Formamido)-N1-(5'-phosphoribosyl)acetamidine + L-Glutamate (R04463, EC 6.3.5.3). Catalysed by phosphoribosylformylglycinamidine synthase: YPK_1253.
  2-(Formamido)-N1-(5'-phosphoribosyl)acetamidine <=> Aminoimidazole ribotide. ATP + 2-(Formamido)-N1-(5'-phosphoribosyl)acetamidine <=> ADP + Orthophosphate + Aminoimidazole ribotide (R04208, EC 6.3.3.1). Catalysed by phosphoribosylformylglycinamidine cyclo-ligase: YPK_1351.
  Aminoimidazole ribotide <=> 5-Carboxyamino-1-(5-phospho-D-ribosyl)imidazole. ATP + Aminoimidazole ribotide + HCO3- <=> ADP + Orthophosphate + 5-Carboxyamino-1-(5-phospho-D-ribosyl)imidazole (R07404, EC 6.3.4.18). Catalysed by 5-(carboxyamino)imidazole ribonucleotide synthase: YPK_3156.
  5-Carboxyamino-1-(5-phospho-D-ribosyl)imidazole <=> 1-(5-Phospho-D-ribosyl)-5-amino-4-imidazolecarboxylate (R07405, EC 5.4.99.18). Catalysed by 5-(carboxyamino)imidazole ribonucleotide mutase: YPK_3155.
  1-(5-Phospho-D-ribosyl)-5-amino-4-imidazolecarboxylate <=> 1-(5'-Phosphoribosyl)-5-amino-4-(N-succinocarboxamide)-imidazole. ATP + 1-(5-Phospho-D-ribosyl)-5-amino-4-imidazolecarboxylate + L-Aspartate <=> ADP + Orthophosphate + 1-(5'-Phosphoribosyl)-5-amino-4-(N-succinocarboxamide)-imidazole (R04591, EC 6.3.2.6). Catalysed by phosphoribosylaminoimidazole-succinocarboxamide synthase: YPK_1364.
  1-(5'-Phosphoribosyl)-5-amino-4-(N-succinocarboxamide)-imidazole <=> 1-(5'-Phosphoribosyl)-5-amino-4-imidazolecarboxamide. 1-(5'-Phosphoribosyl)-5-amino-4-(N-succinocarboxamide)-imidazole <=> Fumarate + 1-(5'-Phosphoribosyl)-5-amino-4-imidazolecarboxamide (R04559, EC 4.3.2.2). Catalysed by adenylosuccinate lyase: YPK_1718.
  1-(5'-Phosphoribosyl)-5-amino-4-imidazolecarboxamide <=> 1-(5'-Phosphoribosyl)-5-formamido-4-imidazolecarboxamide. 10-Formyltetrahydrofolate + 1-(5'-Phosphoribosyl)-5-amino-4-imidazolecarboxamide <=> Tetrahydrofolate + 1-(5'-Phosphoribosyl)-5-formamido-4-imidazolecarboxamide (R04560, EC 2.1.2.3). Catalysed by phosphoribosylaminoimidazolecarboxamide formyltransferase / IMP cyclohydrolase: YPK_0357.
  5'-Phosphoribosylglycinamide <=> 5'-Phosphoribosyl-N-formylglycinamide. Formate + ATP + 5'-Phosphoribosylglycinamide <=> ADP + Orthophosphate + 5'-Phosphoribosyl-N-formylglycinamide (R06974, EC 6.3.1.21). Catalysed by phosphoribosylglycinamide formyltransferase 2: YPK_2447.
  (2S,3S)-3-Hydroxy-2-methylbutanoyl-CoA <=> 2-Methylacetoacetyl-CoA. (2S,3S)-3-Hydroxy-2-methylbutanoyl-CoA + NAD+ <=> 2-Methylacetoacetyl-CoA + NADH + H+ (R04203, EC 1.1.1.35). Catalysed by 3-hydroxyacyl-CoA dehydrogenase / enoyl-CoA hydratase / 3-hydroxybutyryl-CoA epimerase: YPK_1509; 3-hydroxyacyl-CoA dehydrogenase / enoyl-CoA hydratase / 3-hydroxybutyryl-CoA epimerase / enoyl-CoA isomerase: YPK_3933.
  (2S,3S)-3-Hydroxy-2-methylbutanoyl-CoA <=> 2-Methylbut-2-enoyl-CoA. (2S,3S)-3-Hydroxy-2-methylbutanoyl-CoA <=> 2-Methylbut-2-enoyl-CoA + H2O (R04204, EC 4.2.1.17). Catalysed by 3-hydroxyacyl-CoA dehydrogenase / enoyl-CoA hydratase / 3-hydroxybutyryl-CoA epimerase: YPK_1509; 3-hydroxyacyl-CoA dehydrogenase / enoyl-CoA hydratase / 3-hydroxybutyryl-CoA epimerase / enoyl-CoA isomerase: YPK_3933.
  2-Octaprenyl-6-methoxy-1,4-benzoquinone <=> 2-Octaprenyl-3-methyl-6-methoxy-1,4-benzoquinone. 2-Octaprenyl-6-methoxy-1,4-benzoquinone + S-Adenosyl-L-methionine <=> 2-Octaprenyl-3-methyl-6-methoxy-1,4-benzoquinone + S-Adenosyl-L-homocysteine (R04990). Catalysed by demethylmenaquinone methyltransferase / 2-methoxy-6-polyprenyl-1,4-benzoquinol methylase: YPK_3945.
  2-Octaprenyl-3-methyl-5-hydroxy-6-methoxy-1,4-benzoquinone <=> Ubiquinone-8. 2-Octaprenyl-3-methyl-5-hydroxy-6-methoxy-1,4-benzoquinone + S-Adenosyl-L-methionine <=> Ubiquinone-8 + S-Adenosyl-L-homocysteine (R05614, EC 2.1.1.64). Catalysed by 2-polyprenyl-6-hydroxyphenyl methylase / 3-demethylubiquinone-9 3-methyltransferase: YPK_2847.
  UDP-glucose <=> D-Glucose 1-phosphate. UTP + D-Glucose 1-phosphate <=> Diphosphate + UDP-glucose (R00289, EC 2.7.7.9). Catalysed by UTP--glucose-1-phosphate uridylyltransferase: YPK_2536, YPK_2537.
  D-Fructose <=> D-Fructose 6-phosphate. ATP + D-Fructose <=> ADP + D-Fructose 6-phosphate (R00760, EC 2.7.1.4). Catalysed by fructokinase: YPK_3279.
  Sucrose <=> D-Fructose. Sucrose + H2O <=> D-Fructose + D-Glucose (R00801, EC 3.2.1.20). Catalysed by alpha-glucosidase: YPK_0977, YPK_3271.
  Enzyme N6-(dihydrolipoyl)lysine + NAD+ <=> Enzyme N6-(lipoyl)lysine + NADH + H+ (R07618, EC 1.8.1.4). Catalysed by dihydrolipoyl dehydrogenase: YPK_3489, YPK_4081.
  Sinigrin-6-phosphate + H2O <=> Allyl isothiocyanate + Sulfate + D-Glucose 6-phosphate (R13792, EC 3.2.1.86). Catalysed by 6-phospho-beta-glucosidase: YPK_2805.

Other genes on the map
  YPK_0159: Rhodanese domain protein [K02439; EC 2.8.1.1]
  YPK_1683: fatty acid/phospholipid synthesis protein PlsX [K03621; EC 2.3.1.274]
  YPK_0835: N-carbamoylputrescine amidase [K12251; EC 3.5.1.53]
  YPK_3714: Sterol-binding domain protein [K24843]

Modules complete in this genome
  Valine/isoleucine biosynthesis, pyruvate => valine / 2-oxobutanoate => isoleucine (M00019)
  Cysteine biosynthesis, serine => cysteine (M00021)
  Shikimate pathway, phosphoenolpyruvate + erythrose-4P => chorismate (M00022)
  Tryptophan biosynthesis, chorismate => tryptophan (M00023)
  Phenylalanine biosynthesis, chorismate => phenylpyruvate => phenylalanine (M00024)
  Riboflavin biosynthesis, plants and bacteria, GTP => riboflavin/FMN/FAD (M00125)
  Histidine biosynthesis, PRPP => histidine (M00026)
  Glyoxylate cycle (M00012)
  Menaquinone biosynthesis, chorismate (+ polyprenyl-PP) => menaquinol (M00116)
  Ubiquinone biosynthesis, prokaryotes, chorismate (+ polyprenyl-PP) => ubiquinol (M00117)
  Pantothenate biosynthesis, valine/L-aspartate => pantothenate (M00119)
  Threonine biosynthesis, aspartate => homoserine => threonine (M00018)
  Heme biosynthesis, plants and bacteria, glutamate => heme (M00121)
  Leucine biosynthesis, 2-oxoisovalerate => 2-oxoisocaproate (M00432)
  Siroheme biosynthesis, glutamyl-tRNA => siroheme (M00846)
  Aerobactin biosynthesis, lysine => aerobactin (M00918)
  Ubiquinone biosynthesis, O2-independent, prokaryotes, chorismate (+ polyprenyl-PP) => ubiquinol (M00989)

Related pathways
  Glycolysis / Gluconeogenesis; Citrate cycle (TCA cycle); Pentose phosphate pathway; Ascorbate and aldarate metabolism; Ubiquinone and other terpenoid-quinone biosynthesis; Arginine biosynthesis; Purine metabolism; Alanine, aspartate and glutamate metabolism; Glycine, serine and threonine metabolism; Monobactam biosynthesis; Cysteine and methionine metabolism; Valine, leucine and isoleucine degradation; Valine, leucine and isoleucine biosynthesis; Lysine biosynthesis; Carbapenem biosynthesis; Histidine metabolism; Tryptophan metabolism; Phenylalanine, tyrosine and tryptophan biosynthesis; Novobiocin biosynthesis; Phosphonate and phosphinate metabolism; Cyanoamino acid metabolism; Starch and sucrose metabolism; Streptomycin biosynthesis; Polyketide sugar unit biosynthesis; Acarbose and validamycin biosynthesis; Glycerophospholipid metabolism; alpha-Linolenic acid metabolism; Glyoxylate and dicarboxylate metabolism; Butanoate metabolism; Riboflavin metabolism; Pantothenate and CoA biosynthesis; Porphyrin metabolism; Terpenoid backbone biosynthesis; Biosynthesis of various other secondary metabolites; Biosynthesis of various plant secondary metabolites; Biosynthesis of siderophore group nonribosomal peptides
